One subsystem of SRR9206068.asm1 (Gibbons-Lab/2021_microbiome_course_data), a genome-scale metabolic model of an organism or community that the file does not name: 5 reactions and 5 genes.
The model file names no subsystems; reactions are grouped by the subsystem or pathway that their identifiers have in BiGG, VMH, KEGG or MetaCyc, so a group may be only a fragment of its pathway.

reaction | equation | compartment | EC | gene rule | PMID
Acetyl-CoA synthase (propionate) | ATP + CoA + Propionate (n-C3:0) -> AMP + Propanoyl-CoA + Diphosphate | cytosol | 6.2.1.17 | k141_27_339 or k141_49_89 | -
PACPT_1 | CoA + Propionyladenylate <-> AMP + Propanoyl-CoA | cytosol | - | k141_27_339 or k141_49_89 | -
Propionyl-CoA carboxylase | ATP + Bicarbonate + Propanoyl-CoA -> ADP + H+ + (S)-Methylmalonyl-CoA + Phosphate | cytosol | 6.4.1.3 | k141_15_367 or k141_63_59 or (k141_15_367 and k141_40_89) | -
APAT_1 | ATP + Propionate (n-C3:0) <-> Propionyladenylate + Diphosphate | cytosol | - | k141_27_339 or k141_49_89 | -
(S)-Methylmalonate semialdehyde:NAD+ oxidoreductase (CoA-propanoylating) | CoA + (S)-Methylmalonate semialdehyde + NAD+ -> CO2 + NADH + Propanoyl-CoA | cytosol | 1.2.1.27 | - | -

Genes: k141_27_339, k141_49_89, k141_15_367, k141_63_59, k141_40_89

Subsystem: Propanoate metabolism